One subsystem of EMBL GEMs Serratia liquefaciens ATCC 27592, a genome-scale metabolic model of Serratia liquefaciens ATCC 27592: 183 reactions and 189 genes.
The model file names no subsystems; reactions are grouped by the subsystem or pathway that their identifiers have in BiGG, VMH, KEGG or MetaCyc, so a group may be only a fragment of its pathway.

1. 4-amino-4-deoxychorismate synthase, EC 2.6.1.85
   Chorismate + L-Glutamine → 4-amino-4-deoxychorismate + L-Glutamate  (cytosol)
   Genes: M495_RS22670 [WP_020837297_1] and pabB [WP_041414644_1]

2. 4-aminobenzoate synthase, EC 4.1.3.38
   4-amino-4-deoxychorismate → 4-Aminobenzoate + H+ + Pyruvate  (cytosol)
   Genes: pabC [WP_020826340_1] or mltG [WP_020826341_1]

3. Dihydropteroate synthase, EC 2.5.1.15
   4-Aminobenzoate + 6-hydroxymethyl-dihydropterin pyrophosphate → Dihydropteroate + Diphosphate  (cytosol)
   Genes: folP [WP_020824949_1]

4. Dihydrofolate synthase, EC 6.3.2.17
   ATP + Dihydropteroate + L-Glutamate → ADP + 7,8-Dihydrofolate + H+ + Phosphate  (cytosol)
   Genes: folC [WP_020827871_1]

5. Dihydrofolate reductase, EC 1.5.1.3
   7,8-Dihydrofolate + H+ + Nicotinamide adenine dinucleotide phosphate - reduced ⇌ Nicotinamide adenine dinucleotide phosphate + 5,6,7,8-Tetrahydrofolate  (cytosol)
   Genes: folA [WP_020825173_1] or folM [WP_020827059_1]

6. 1-deoxy-D-xylulose 5-phosphate synthase, EC 2.2.1.7
   Glyceraldehyde 3-phosphate + H+ + Pyruvate → CO2 + 1-deoxy-D-xylulose 5-phosphate  (cytosol)
   Genes: dxs [WP_020825476_1]

7. 1-deoxy-D-xylulose reductoisomerase, EC 1.1.1.267
   1-deoxy-D-xylulose 5-phosphate + H+ + Nicotinamide adenine dinucleotide phosphate - reduced → 2-C-methyl-D-erythritol 4-phosphate + Nicotinamide adenine dinucleotide phosphate  (cytosol)
   Genes: ispC [WP_020828362_1]

8. 2-C-methyl-D-erythritol 4-phosphate cytidylyltransferase, EC 2.7.7.60
   2-C-methyl-D-erythritol 4-phosphate + CTP + H+ → 4-(cytidine 5'-diphospho)-2-C-methyl-D-erythritol + Diphosphate  (cytosol)
   Genes: ispD [WP_041414218_1]

9. 4-(cytidine 5'-diphospho)-2-C-methyl-D-erythritol kinase, EC 2.7.1.148
   4-(cytidine 5'-diphospho)-2-C-methyl-D-erythritol + ATP → 2-phospho-4-(cytidine 5'-diphospho)-2-C-methyl-D-erythritol + ADP + H+  (cytosol)
   Genes: ispE [WP_020826444_1]

10. 2-C-methyl-D-erythritol 2,4-cyclodiphosphate synthase, EC 4.6.1.12
   2-phospho-4-(cytidine 5'-diphospho)-2-C-methyl-D-erythritol → 2-C-methyl-D-erythritol 2,4-cyclodiphosphate + CMP  (cytosol)
   Genes: ispF [WP_004950274_1]

11. 2C-methyl-D-erythritol 2,4 cyclodiphosphate dehydratase
   2-C-methyl-D-erythritol 2,4-cyclodiphosphate + Nicotinamide adenine dinucleotide - reduced → 1-hydroxy-2-methyl-2-(E)-butenyl 4-diphosphate + H2O + Nicotinamide adenine dinucleotide  (cytosol)
   Genes: M495_RS17360 [WP_020827980_1] or ispG [WP_020828152_1]

12. 1-hydroxy-2-methyl-2-(E)-butenyl 4-diphosphate reductase (dmpp), EC 1.17.1.2
   H+ + 1-hydroxy-2-methyl-2-(E)-butenyl 4-diphosphate + Nicotinamide adenine dinucleotide - reduced → Dimethylallyl diphosphate + H2O + Nicotinamide adenine dinucleotide  (cytosol)
   Genes: ispH [WP_020825154_1] or rpsA [WP_020826130_1]

13. Dimethylallyltranstransferase, EC 2.5.1.1
   Dimethylallyl diphosphate + Isopentenyl diphosphate → Geranyl diphosphate + Diphosphate  (cytosol)
   Genes: ispA [WP_020825477_1]

14. Geranyltranstransferase, EC 2.5.1.10
   Geranyl diphosphate + Isopentenyl diphosphate → Farnesyl diphosphate + Diphosphate  (cytosol)
   Genes: ispA [WP_020825477_1]

15. Heme O synthase, EC 2.5.1.-
   Farnesyl diphosphate + H2O + Protoheme → Heme O + Diphosphate  (cytosol)
   Genes: cyoE [WP_020825484_1]

16. Octaprenyl pyrophosphate synthase, EC 2.5.1.90
   Farnesyl diphosphate + 5 Isopentenyl diphosphate → All-trans-Octaprenyl diphosphate + 5 Diphosphate  (cytosol)
   Genes: ispB [WP_020824941_1]

17. 1,4-dihydroxy-2-naphthoate octaprenyltransferase
   1,4-Dihydroxy-2-naphthoate + All-trans-Octaprenyl diphosphate → 2-Demethylmenaquinone 8 + CO2 + H+ + Diphosphate  (cytosol)
   Genes: M495_RS23605 [WP_020837544_1]

18. S-adenosylmethione:2-demethylmenaquinone methyltransferase
   2-Demethylmenaquinone 8 + S-Adenosyl-L-methionine → S-Adenosyl-L-homocysteine + H+ + Menaquinone 8  (cytosol)
   Genes: ubiE [WP_020824839_1] or araH [WP_020826721_1] or rraA [WP_020837546_1]

19. L-aspartate oxidase
   L-Aspartate + Menaquinone 8 → H+ + Iminoaspartate + Menaquinol 8  (cytosol)
   Genes: WP_041414864.1

20. Quinolinate synthase, EC 2.5.1.72
   Dihydroxyacetone phosphate + Iminoaspartate → 2 H2O + Phosphate + Quinolinate  (cytosol)
   Genes: nadA [WP_041415250_1]

21. Nicotinate-nucleotide diphosphorylase (carboxylating), EC 2.4.2.19
   2 H+ + 5-Phospho-alpha-D-ribose 1-diphosphate + Quinolinate → CO2 + Nicotinate D-ribonucleotide + Diphosphate  (cytosol)
   Genes: nadC [WP_020825226_1]

22. 1,4-dihydroxy-2-naphthoate octaprenyltransferase, EC 2.5.1.74
   1,4-Dihydroxy-2-naphthoate + H+ + All-trans-Octaprenyl diphosphate → 2-Demethylmenaquinol 8 + CO2 + Diphosphate  (cytosol)
   Genes: M495_RS23605 [WP_020837544_1]

23. S-adenosylmethione:2-demthylmenaquinole methyltransferase (menaquinone 8), EC 2.1.1.163
   2-Demethylmenaquinol 8 + S-Adenosyl-L-methionine → S-Adenosyl-L-homocysteine + H+ + Menaquinol 8  (cytosol)
   Genes: ubiE [WP_020824839_1]

24. Hydroxybenzoate octaprenyltransferase, EC 2.5.1.39
   4-Hydroxybenzoate + All-trans-Octaprenyl diphosphate → 3-Octaprenyl-4-hydroxybenzoate + Diphosphate  (cytosol)
   Genes: ubiA [WP_041415038_1]

25. Octaprenyl-hydroxybenzoate decarboxylase, EC 4.1.1.98
   3-Octaprenyl-4-hydroxybenzoate + H+ → 2-Octaprenylphenol + CO2  (cytosol)
   Genes: ubiD [WP_020824849_1] or M495_RS16755 [WP_020827867_1] or (ubiD [WP_020824849_1] and M495_RS16755 [WP_020827867_1])

26. 2-Octaprenylphenol hydroxylase
   2-Octaprenylphenol + 0.5 O2 → 2-Octaprenyl-6-hydroxyphenol  (cytosol)
   Genes: ubiB [WP_020824841_1]

27. Undecaprenyl diphosphate synthase, EC 2.5.1, 2.5.1.31, 2.5.1.
   Farnesyl diphosphate + 8 Isopentenyl diphosphate → 8 Diphosphate + Undecaprenyl diphosphate  (cytosol)
   Genes: ispU [WP_020828361_1]

28. Isopentenyl-diphosphate D-isomerase, EC 5.3.3.2
   Isopentenyl diphosphate ⇌ Dimethylallyl diphosphate  (cytosol)
   Genes: idi [WP_020826676_1] or yfcD [WP_020827859_1]

29. 1-hydroxy-2-methyl-2-(E)-butenyl 4-diphosphate reductase (ipdp), EC 1.17.1.2
   H+ + 1-hydroxy-2-methyl-2-(E)-butenyl 4-diphosphate + Nicotinamide adenine dinucleotide - reduced → H2O + Isopentenyl diphosphate + Nicotinamide adenine dinucleotide  (cytosol)
   Genes: ispH [WP_020825154_1] or rpsA [WP_020826130_1]

30. 2C-methyl-D-erythritol 2,4 cyclodiphosphate dehydratase
   2-C-methyl-D-erythritol 2,4-cyclodiphosphate + 2 Flavodoxin reduced + H+ → 2 Flavodoxin semi oxidized + 1-hydroxy-2-methyl-2-(E)-butenyl 4-diphosphate + H2O  (cytosol)
   Genes: fldA [WP_020825647_1] and ispG [WP_020828152_1]

31. Pyridoxine 5'-phosphate synthase
   1-deoxy-D-xylulose 5-phosphate + Nicotinamide adenine dinucleotide + O-Phospho-4-hydroxy-L-threonine → CO2 + H+ + 2 H2O + Nicotinamide adenine dinucleotide - reduced + Pyridoxine 5'-phosphate + Phosphate  (cytosol)
   Genes: pdxA [WP_020825177_1] and pdxJ [WP_020828252_1]

32. Pyridoxine 5'-phosphate oxidase, EC 1.4.3.5
   O2 + Pyridoxine 5'-phosphate → Hydrogen peroxide + Pyridoxal 5'-phosphate  (cytosol)
   Genes: nnr [WP_020824901_1] or pdxH [WP_020826693_1]

33. D-alanine transaminase
   D-Alanine + Pyridoxal 5'-phosphate → Pyridoxamine 5'-phosphate + Pyruvate  (cytosol)
   Genes: ltaE [WP_020826096_1] or glyA [WP_020828173_1]

34. Hypothetical enyme, EC 3.1.3.74
   H2O + Pyridoxamine 5'-phosphate → Phosphate + Pyridoxamine  (cytosol)
   Genes: M495_RS05455 [WP_020825637_1]

35. Pyridoxamine kinase, EC 2.7.1.35
   ATP + Pyridoxamine → ADP + H+ + Pyridoxamine 5'-phosphate  (cytosol)
   Genes: pdxY [WP_020826695_1] or pdxY [WP_020827035_1]

36. Pyridoxamine 5'-phosphate oxidase, EC 1.4.3.5
   H2O + O2 + Pyridoxamine 5'-phosphate → Hydrogen peroxide + Ammonium + Pyridoxal 5'-phosphate  (cytosol)
   Genes: nnr [WP_020824901_1] or pdxH [WP_020826693_1]

37. Alanine transaminase
   L-Alanine + Pyridoxal 5'-phosphate → Pyridoxamine 5'-phosphate + Pyruvate  (cytosol)
   Genes: ltaE [WP_020826096_1] or glyA [WP_020828173_1]

38. Pyridoxal 5-phosphate phosphatase, EC 3.1.3.74
   H2O + Pyridoxal 5'-phosphate → Phosphate + Pyridoxal  (cytosol)
   Genes: yigL [WP_020824784_1] or cof [WP_020825499_1] or M495_RS05455 [WP_020825637_1] or M495_RS05875 [WP_020825711_1]

39. Pyridoxal kinase, EC 2.7.1.35
   ATP + Pyridoxal → ADP + H+ + Pyridoxal 5'-phosphate  (cytosol)
   Genes: pdxY [WP_020826695_1] or pdxY [WP_020827035_1]

40. Pyridoxine 5-phosphate phosphatase, EC 3.1.3.74
   H2O + Pyridoxine 5'-phosphate → Phosphate + Pyridoxine  (cytosol)
   Genes: M495_RS05455 [WP_020825637_1] or M495_RS05875 [WP_020825711_1]

41. Pyridoxine kinase, EC 2.7.1.35
   ATP + Pyridoxine → ADP + H+ + Pyridoxine 5'-phosphate  (cytosol)
   Genes: pdxY [WP_020826695_1] or pdxY [WP_020827035_1]

42. Thiazole phosphate synthesis
   ATP + L-Cysteine + 1-deoxy-D-xylulose 5-phosphate + L-Tyrosine → 4-Methyl-5-(2-phosphoethyl)-thiazole + L-Alanine + AMP + CO2 + H+ + H2O + Diphosphate + 4-Hydroxy-benzyl alcohol  (cytosol)
   Genes: thiL [WP_020825473_1] or (thiI [WP_020825479_1] and yajL [WP_020825480_1] and M495_RS24480 [WP_020828734_1] and M495_RS24490 [WP_020828736_1] and thiH [WP_020828737_1]) or (M495_RS03085 [WP_020825202_1] and M495_RS17465 [WP_020828000_1] and M495_RS18950 [WP_020828289_1] and M495_RS18985 [WP_020828296_1] and nrdH [WP_020828299_1] and M495_RS21380 [WP_020831810_1])

43. Thiamine-phosphate diphosphorylase, EC 2.5.1.3
   2-Methyl-4-amino-5-hydroxymethylpyrimidine diphosphate + 4-Methyl-5-(2-phosphoethyl)-thiazole + H+ → Diphosphate + Thiamin monophosphate  (cytosol)
   Genes: thiE [WP_020828733_1]

44. Thiamine-phosphate kinase, EC 2.7.4.16
   ATP + Thiamin monophosphate → ADP + Thiamine diphosphate  (cytosol)
   Genes: thiL [WP_020825473_1] or thiI [WP_020825479_1]

45. 2-oxoglutarate decarboxylase, EC 4.1.1.71
   2-Oxoglutarate + H+ + Thiamine diphosphate → CO2 + Succinate semialdehyde-thiamin diphosphate anion  (cytosol)
   Genes: menD [WP_041414778_1]

46. 2-succinyl-6-hydroxy-2,4-cyclohexadiene 1-carboxylate synthase
   Isochorismate + Succinate semialdehyde-thiamin diphosphate anion → 2-Succinyl-6-hydroxy-2,4-cyclohexadiene-1-carboxylate + Pyruvate + Thiamine diphosphate  (cytosol)
   Genes: menD [WP_041414778_1]

47. O-succinylbenzoate-CoA synthase, EC 4.2.1.113
   2-Succinyl-6-hydroxy-2,4-cyclohexadiene-1-carboxylate → H2O + O-Succinylbenzoate  (cytosol)
   Genes: WP_020827821.1

48. O-succinylbenzoate-CoA ligase, EC 6.2.1.26
   ATP + Coenzyme A + O-Succinylbenzoate → AMP + Diphosphate + O-Succinylbenzoyl-CoA  (cytosol)
   Genes: menE [WP_020827820_1]

49. 1,4-dihydroxy-2-napthoyl-CoA synthase
   H+ + O-Succinylbenzoyl-CoA → 1,4-dihydroxy-2-napthoyl-CoA + H2O  (cytosol)
   Genes: menB [WP_020827822_1]

50. 1,4-dihydroxy-2-napthoyl-CoA thioesterase
   1,4-dihydroxy-2-napthoyl-CoA + H2O → Coenzyme A + 1,4-Dihydroxy-2-naphthoate + H+  (cytosol)
   Genes: ybgC [WP_020825682_1]

51. Naphthoate synthase, EC 4.1.3.36
   O-Succinylbenzoyl-CoA → Coenzyme A + 1,4-Dihydroxy-2-naphthoate  (cytosol)
   Genes: menB [WP_020827822_1] or M495_RS17095 [WP_020827932_1]

52. Thiamin pyrophosphatase, EC 3.6.1.15
   H2O + Thiamine diphosphate → H+ + Phosphate + Thiamin monophosphate  (cytosol)
   Genes: M495_RS09770 [WP_020826479_1]

53. Acidphosphatase, EC 3.1.3.2
   2 H2O + Thiamine diphosphate → H+ + 2 Phosphate + Thiamin  (cytosol)

54. Thiamine kinase, EC 2.7.1.89
   ATP + Thiamin → ADP + H+ + Thiamin monophosphate  (cytosol)
   Genes: thiK [WP_020826358_1]

55. Gamma-glutamylcysteine synthetase, EC 6.3.2.2
   ATP + L-Cysteine + L-Glutamate → ADP + Gamma-L-Glutamyl-L-cysteine + H+ + Phosphate  (cytosol)
   Genes: gshA [WP_041414227_1]

56. Glutathione synthetase, EC 6.3.2.3
   ATP + Gamma-L-Glutamyl-L-cysteine + Glycine → ADP + Reduced glutathione + H+ + Phosphate  (cytosol)
   Genes: gshB [WP_020828597_1]

57. Formaldehyde glutathione ligase (spontaneous), EC 4.4.1.22
   Formaldehyde + Reduced glutathione ⇌ Hydroxymethylglutathione  (cytosol)
   Genes: none (spontaneous)

58. Formaldehyde dehydrogenase, EC 1.1.1, 1.1.1.284
   Hydroxymethylglutathione + Nicotinamide adenine dinucleotide ⇌ S-Formylglutathione + H+ + Nicotinamide adenine dinucleotide - reduced  (cytosol)
   Genes: M495_RS07240 [WP_020825986_1]

59. S-Formylglutathione hydralase, EC 3.1.2.12
   S-Formylglutathione + H2O → Formate + Reduced glutathione + H+  (cytosol)
   Genes: fghA [WP_020825985_1]

60. Glutathione oxidoreductase, EC 1.8.1.7
   Oxidized glutathione + H+ + Nicotinamide adenine dinucleotide phosphate - reduced ⇌ 2 Reduced glutathione + Nicotinamide adenine dinucleotide phosphate  (cytosol)
   Genes: gorA [WP_020837456_1]

61. Glutamyl-tRNA synthetase, EC 6.1.1.24
   ATP + L-Glutamate + TRNA (Glu) → AMP + L-Glutamyl-tRNA(Glu) + Diphosphate  (cytosol)
   Genes: gltX [WP_020827961_1] or gluQRS [WP_020828564_1]

62. Glutamyl-tRNA reductase, EC 1.2.1.70
   L-Glutamyl-tRNA(Glu) + H+ + Nicotinamide adenine dinucleotide phosphate - reduced → L-Glutamate 1-semialdehyde + Nicotinamide adenine dinucleotide phosphate + TRNA (Glu)  (cytosol)

63. Glutamate-1-semialdehyde aminotransferase, EC 5.4.3.8
   L-Glutamate 1-semialdehyde ⇌ 5-Amino-4-oxopentanoate  (cytosol)
   Genes: hemL [WP_020825229_1]

64. Porphobilinogen synthase, EC 4.2.1.24
   2 5-Amino-4-oxopentanoate → H+ + 2 H2O + Porphobilinogen  (cytosol)
   Genes: hemB [WP_020824846_1]

65. Hydroxymethylbilane synthase, EC 4.3.1.8
   H2O + 4 Porphobilinogen → Hydroxymethylbilane + 4 Ammonium  (cytosol)
   Genes: hemC [WP_020824765_1]

66. Uroporphyrinogen-III synthase, EC 4.2.1.75
   Hydroxymethylbilane → H2O + Uroporphyrinogen III  (cytosol)
   Genes: hemD [WP_020824764_1]

67. Uroporphyrinogen methyltransferase, EC 2.1.1.107
   2 S-Adenosyl-L-methionine + Uroporphyrinogen III → 2 S-Adenosyl-L-homocysteine + Dihydrosirohydrochlorin + H+  (cytosol)
   Genes: hemX [WP_020824763_1] or cysG [WP_020825259_1] or cysG [WP_020837323_1]

68. Sirohydrochlorin dehydrogenase (NAD), EC 1.3.1.76
   Dihydrosirohydrochlorin + Nicotinamide adenine dinucleotide → H+ + Nicotinamide adenine dinucleotide - reduced + Sirohydrochlorin  (cytosol)
   Genes: cysG [WP_020825259_1] or cysG [WP_020837323_1]

69. Sirohydrochlorin ferrochelatase, EC 4.99.1.4
   Fe2+ + Sirohydrochlorin → 3 H+ + Siroheme  (cytosol)
   Genes: cysG [WP_020825259_1] or cysG [WP_020837323_1]

70. Uroporphyrinogen decarboxylase (uroporphyrinogen III), EC 4.1.1.37
   4 H+ + Uroporphyrinogen III → 4 CO2 + Coproporphyrinogen III  (cytosol)
   Genes: hemE [WP_020828729_1]

71. Coproporphyrinogen oxidase (O2 required), EC 1.3.3.3
   Coproporphyrinogen III + 2 H+ + O2 → 2 CO2 + 2 H2O + Protoporphyrinogen IX  (cytosol)
   Genes: hemF [WP_020828007_1] or M495_RS21440 [WP_020831831_1]

72. Protoporphyrinogen oxidase (aerobic), EC 1.3.3.4
   1.5 O2 + Protoporphyrinogen IX → 3 H2O + Protoporphyrin  (cytosol)
   Genes: hemG [WP_020824857_1] or prmC [WP_020826447_1]

73. Ferrochelatase, EC 4.99.1.1
   Fe2+ + Protoporphyrin → 2 H+ + Protoheme  (cytosol)
   Genes: hemH [WP_020825540_1]

74. Protoporphyrinogen oxidase (anaerobic), EC 1.3.3.4
   3 Fumarate + Protoporphyrinogen IX → Protoporphyrin + 3 Succinate  (cytosol)
   Genes: hemG [WP_020824857_1]

75. Oxygen Independent coproporphyrinogen-III oxidase, EC 1.3.99.22
   2 S-Adenosyl-L-methionine + Coproporphyrinogen III → 2 CO2 + 2 5'-Deoxyadenosine + 2 L-Methionine + Protoporphyrinogen IX  (cytosol)
   Genes: hemW [WP_020828606_1] or hemN [WP_020837673_1]

76. 5'-deoxyadenosine nuclosidase
   5'-Deoxyadenosine + H2O → 5'-deoxyribose + Adenine  (cytosol)
   Genes: mtnN [WP_020825234_1]

77. O-Phospho-4-hydroxy-L-threonine:2-oxoglutarate aminotransferase, EC 2.6.1.52
   L-Glutamate + 2-Oxo-3-hydroxy-4-phosphobutanoate ⇌ 2-Oxoglutarate + O-Phospho-4-hydroxy-L-threonine  (cytosol)
   Genes: serC [WP_020826127_1]

78. 2-succinyl-5-enolpyruvyl-6-hydroxy-3-cyclohexene-1-carboxylate synthase, EC 2.2.1.9
   2-Oxoglutarate + H+ + Isochorismate → 2-succinyl-5-enolpyruvyl-6-hydroxy-3-cyclohexene-1-carboxylate + CO2  (cytosol)
   Genes: menD [WP_041414778_1]

79. 2-succinyl-6-hydroxy-2,4-cyclohexadiene 1-carboxylate synthase, EC 4.2.99.20
   2-succinyl-5-enolpyruvyl-6-hydroxy-3-cyclohexene-1-carboxylate → 2-Succinyl-6-hydroxy-2,4-cyclohexadiene-1-carboxylate + Pyruvate  (cytosol)
   Genes: menH [WP_020827823_1]

80. 4-Hydroxy-L-threonine synthase, EC 4.2.3.1
   H2O + O-Phospho-4-hydroxy-L-threonine → 4-Hydroxy-L-threonine + Phosphate  (cytosol)
   Genes: thrC [WP_020825140_1]

81. 4-amino-2-methyl-5-phosphomethylpyrimidine synthetase
   5-amino-1-(5-phospho-D-ribosyl)imidazole + H2O → 4-Amino-2-methyl-5-phosphomethylpyrimidine + 2 Formate + 4 H+  (cytosol)
   Genes: thiC [WP_020828732_1]

82. Phosphomethylpyrimidine kinase, EC 2.7.4.7
   4-Amino-2-methyl-5-phosphomethylpyrimidine + ATP → 2-Methyl-4-amino-5-hydroxymethylpyrimidine diphosphate + ADP  (cytosol)
   Genes: thiD [WP_020828116_1]

83. 2-Methyl-4-amino-5-hydroxymethylpyrimidine diphosphatase
   2-Methyl-4-amino-5-hydroxymethylpyrimidine diphosphate + H2O → 4-Amino-2-methyl-5-phosphomethylpyrimidine + H+ + Phosphate  (cytosol)
   Genes: cof [WP_020825499_1] or M495_RS09770 [WP_020826479_1]

84. 4-amino-2-methyl-5-phosphomethylpyrimidine synthetase
   5-amino-1-(5-phospho-D-ribosyl)imidazole + H2O + Nicotinamide adenine dinucleotide → 4-Amino-2-methyl-5-phosphomethylpyrimidine + 2 Formate + 3 H+ + Nicotinamide adenine dinucleotide - reduced  (cytosol)
   Genes: thiC [WP_020828732_1]

85. Aspartate 1-decarboxylase, EC 4.1.1.15
   L-Aspartate + H+ → Beta-Alanine + CO2  (cytosol)
   Genes: M495_RS11775 [WP_020826881_1] or panD [WP_037416822_1]

86. Pantothenate synthase, EC 6.3.2.1
   Beta-Alanine + ATP + (R)-Pantoate → AMP + H+ + (R)-Pantothenate + Diphosphate  (cytosol)
   Genes: panC [WP_020828569_1]

87. Pantothenate kinase, EC 2.7.1.33
   ATP + (R)-Pantothenate → D-4'-Phosphopantothenate + ADP + H+  (cytosol)
   Genes: coaA [WP_020828749_1] or M495_RS22645 [WP_020837286_1]

88. Phosphopantothenate-cysteine ligase, EC 6.3.2.5
   D-4'-Phosphopantothenate + CTP + L-Cysteine → N-((R)-4-Phosphopantothenoyl)-L-cysteine + CMP + H+ + Diphosphate  (cytosol)
   Genes: coaBC [WP_020837634_1]

89. Phosphopantothenoylcysteine decarboxylase, EC 4.1.1.36
   N-((R)-4-Phosphopantothenoyl)-L-cysteine + H+ → CO2 + Pantetheine 4'-phosphate  (cytosol)
   Genes: coaBC [WP_020837634_1]

90. Pantetheine-phosphate adenylyltransferase, EC 2.7.7.3
   ATP + H+ + Pantetheine 4'-phosphate → Dephospho-CoA + Diphosphate  (cytosol)
   Genes: coaD [WP_020837609_1]

91. Dephospho-CoA kinase, EC 2.7.1.24
   ATP + Dephospho-CoA → ADP + Coenzyme A + H+  (cytosol)
   Genes: coaE [WP_020825221_1]

92. L-aspartate oxidase
   L-Aspartate + Ubiquinone-8 → H+ + Iminoaspartate + Ubiquinol-8  (cytosol)
   Genes: WP_041414864.1

93. L-aspartate oxidase, EC 1.5.99
   L-Aspartate + Fumarate → H+ + Iminoaspartate + Succinate  (cytosol)
   Genes: WP_041414864.1

94. L-aspartate oxidase, EC 1.4.3.16
   L-Aspartate + O2 → H+ + Hydrogen peroxide + Iminoaspartate  (cytosol)
   Genes: WP_041414864.1

95. Biotin synthase (ala-L producing)
   L-Cysteine + Dethiobiotin → L-Alanine + Biotin + 2 H+  (cytosol)
   Genes: bioB [WP_020825716_1]

96. Biotin synthase, EC 2.8.1.6
   Dethiobiotin + 2 Sulfur ⇌ Biotin + Hydrogen sulfide  (cytosol)

97. Biotin synthase, EC 2.8.1.6
   S-Adenosyl-L-methionine + Dethiobiotin + Sulfur → Biotin + 5'-Deoxyadenosine + H+ + L-Methionine  (cytosol)
   Genes: bioB [WP_020825716_1]

98. Cobinamide adenyltransferase, EC 2.5.1.17
   ATP + Cobinamide + H+ ⇌ Adenosyl cobinamide + Inorganic triphosphate  (cytosol)
   Genes: cobO [WP_020827137_1]

99. Cob(I)alamin adenosyltransferase, EC 2.5.1.17
   ATP + Cob(I)alamin + H+ ⇌ Adenosylcobalamin + Inorganic triphosphate  (cytosol)
   Genes: cobO [WP_020827137_1]

100. Cobinamide adenyltransferase
   ATP + Cobinamide + H2O → Adenosyl cobinamide + Phosphate + Diphosphate  (cytosol)
   Genes: cobO [WP_020827137_1]

101. Cob(I)alamin adenosyltransferase, EC 2.5.1.17
   ATP + Cob(I)alamin + H2O → Adenosylcobalamin + Phosphate + Diphosphate  (cytosol)
   Genes: cobO [WP_020827137_1]

102. Chorismate pyruvate lyase, EC 4.1.3.40
   Chorismate → 4-Hydroxybenzoate + Pyruvate  (cytosol)
   Genes: ubiC [WP_020837172_1]

103. Cyclic pyranopterin monophosphate synthase, EC 4.1.99.18
   GTP + H2O → Cyclic pyranopterin monophosphate + Diphosphate  (cytosol)
   Genes: moaA [WP_020825724_1] and moaC [WP_020825726_1]

104. Molybdopterin synthase
   Cyclic pyranopterin monophosphate + Cu2+ + 2 MoaD Protein with thiocarboxylate → 5 H+ + 2 MoaD Protein with carboxylate + Molybdopterin  (cytosol)
   Genes: moaD [WP_012005757_1] and moaE [WP_020825727_1]

105. Molybdopterin synthase sulfurylase
   ATP + H+ + MoaD Protein with carboxylate → MoaD Protein with bound AMP + Diphosphate  (cytosol)
   Genes: moeB [WP_020825975_1]

106. MoaD sulfuration (nadh, assumed)
   IscS with bound sulfur + MoaD Protein with bound AMP + Nicotinamide adenine dinucleotide - reduced → AMP + IscS sulfur acceptor protein + MoaD Protein with thiocarboxylate + Nicotinamide adenine dinucleotide  (cytosol)
   Genes: moaD [WP_012005757_1] and M495_RS18310 [WP_020828165_1]

107. ISC Cysteine desulfuration
   L-Cysteine + IscS sulfur acceptor protein → L-Alanine + IscS with bound sulfur  (cytosol)
   Genes: M495_RS18310 [WP_020828165_1]

108. ISC [2Fe-2S] regeneration
   [2Fe-1S] desulfurated iron-sulfur cluster + IscS with bound sulfur + IscU scaffold protein → 4 H+ + IscS sulfur acceptor protein + IscU with bound [2Fe-2S] cluster  (cytosol)
   Genes: iscU [WP_020828164_1] and M495_RS18310 [WP_020828165_1]

109. ISC [2Fe-2S] Synthesis II
   Flavin adenine dinucleotide reduced + 2 Fe2+ + 2 IscS with bound sulfur + IscU with bound [2Fe-2S] cluster → Flavin adenine dinucleotide oxidized + 6 H+ + 2 IscS sulfur acceptor protein + IscU with two bound [2Fe-2S] clusters  (cytosol)
   Genes: cyaY [WP_020824767_1] and iscU [WP_020828164_1] and M495_RS18310 [WP_020828165_1]

110. ISC [4Fe-4S] Reduction
   Flavin adenine dinucleotide reduced + 2 H+ + IscU with two bound [2Fe-2S] clusters → Flavin adenine dinucleotide oxidized + IscU with bound [4Fe-4S] cluster  (cytosol)
   Genes: iscU [WP_020828164_1]

111. ISC [4Fe-4S] Transfer
   4 H+ + IscU with bound [4Fe-4S] cluster → [4Fe-4S] iron-sulfur cluster + IscU scaffold protein  (cytosol)
   Genes: iscA [WP_004952089_1] and iscU [WP_020828164_1]

112. Iron-sulfur cluster damage (peroxide, spontaneous)
   2 [4Fe-4S] iron-sulfur cluster + 2 H+ + Hydrogen peroxide → 2 [3Fe-4S] damaged iron-sulfur cluster + 2 Fe3+ + 2 H2O  (cytosol)
   Genes: none (spontaneous)

113. Iron-sulfur cluster repair
   [3Fe-4S] damaged iron-sulfur cluster + Fe2+ → [4Fe-4S] iron-sulfur cluster  (cytosol)
   Genes: ytfE [WP_020824923_1]

114. Iron-sulfur cluster damage (nitrous oxide, spontaneous)
   2 [4Fe-4S] iron-sulfur cluster + 2 H+ + 2 Nitric oxide → 2 [3Fe-4S] damaged iron-sulfur cluster + 2 Fe3+ + H2O + Nitrous oxide  (cytosol)
   Genes: none (spontaneous)

115. Fe(III) reduction
   Flavin adenine dinucleotide reduced + 2 Fe3+ → Flavin adenine dinucleotide oxidized + 2 Fe2+ + 2 H+  (cytosol)
   Genes: fre [WP_020824850_1]

116. SUF [2Fe-2S] Synthesis II
   ATP + Flavin adenine dinucleotide reduced + 2 Fe2+ + H2O + SufBCD with bound [2Fe-2S] cluster + 2 SufSE with bound sulfur → ADP + Flavin adenine dinucleotide oxidized + 7 H+ + Phosphate + SufBCD with two bound [2Fe-2S] clusters + 2 SufSE sulfur acceptor complex  (cytosol)
   Genes: cyaY [WP_020824767_1] and sufC [WP_020826656_1] and sufD [WP_020826657_1] and sufS [WP_020826658_1] and sufE [WP_020826659_1] and sufB [WP_041414521_1]

117. SUF [4Fe-4S] Reduction
   Flavin adenine dinucleotide reduced + 2 H+ + SufBCD with two bound [2Fe-2S] clusters → Flavin adenine dinucleotide oxidized + SufBCD with bound [4Fe-4S] cluster  (cytosol)
   Genes: sufC [WP_020826656_1] and sufD [WP_020826657_1] and sufB [WP_041414521_1]

118. SUF [4Fe-4S] Transfer
   4 H+ + SufBCD with bound [4Fe-4S] cluster → [4Fe-4S] iron-sulfur cluster + SufBCD scaffold complex  (cytosol)
   Genes: sufA [WP_020826654_1] and sufC [WP_020826656_1] and sufD [WP_020826657_1] and sufB [WP_041414521_1]

119. Lipoate synthase
   [4Fe-4S] iron-sulfur cluster + 2 S-Adenosyl-L-methionine + H+ + Nicotinamide adenine dinucleotide + Octanoate (protein bound) → [2Fe-2S] iron-sulfur cluster + 2 5'-Deoxyadenosine + 2 Fe2+ + Lipoate (protein bound) + 2 L-Methionine + Nicotinamide adenine dinucleotide - reduced  (cytosol)
   Genes: lipA [WP_020825611_1]

120. Biotin synthase
   [2Fe-2S] iron-sulfur cluster + S-Adenosyl-L-methionine + Dethiobiotin → [2Fe-1S] desulfurated iron-sulfur cluster + Biotin + 5'-Deoxyadenosine + H+ + L-Methionine  (cytosol)
   Genes: bioB [WP_020825716_1]

121. SUF [2Fe-2S] regeneration
   [2Fe-1S] desulfurated iron-sulfur cluster + ATP + H2O + SufBCD scaffold complex + SufSE with bound sulfur → ADP + 5 H+ + Phosphate + SufBCD with bound [2Fe-2S] cluster + SufSE sulfur acceptor complex  (cytosol)
   Genes: sufC [WP_020826656_1] and sufD [WP_020826657_1] and sufS [WP_020826658_1] and sufE [WP_020826659_1] and sufB [WP_041414521_1]

122. SUF [2Fe-2S] Transfer
   4 H+ + SufBCD with bound [2Fe-2S] cluster → [2Fe-2S] iron-sulfur cluster + SufBCD scaffold complex  (cytosol)
   Genes: sufA [WP_020826654_1] and sufC [WP_020826656_1] and sufD [WP_020826657_1] and sufB [WP_041414521_1]

123. SUF Cysteine desulfuration
   L-Cysteine + SufSE sulfur acceptor complex → L-Alanine + SufSE with bound sulfur  (cytosol)
   Genes: sufS [WP_020826658_1] and sufE [WP_020826659_1]

124. ISC [2Fe-2S] Transfer
   4 H+ + IscU with bound [2Fe-2S] cluster → [2Fe-2S] iron-sulfur cluster + IscU scaffold protein  (cytosol)
   Genes: iscA [WP_004952089_1] and iscU [WP_020828164_1]

125. Molybdopterin adenylyltransferase, EC 2.7.7.75
   ATP + H+ + Molybdopterin → Adenylated molybdopterin + Diphosphate  (cytosol)
   Genes: mog [WP_020825144_1] or moaB [WP_020825725_1]

126. Bis-molybdenum cofactor synthase
   Molybdenum cofactor + Adenylated molybdopterin → AMP + Bis-molybdenum cofactor + Cu2+  (cytosol)
   Genes: moeA [WP_020825976_1]

127. Bis-molybdopterin guanine dinucleotide synthase (single GDP)
   Bis-molybdenum cofactor + GTP + H+ → Bis-molybdopterin mono-guanine dinucleotide + Diphosphate  (cytosol)
   Genes: mobA [WP_020837685_1] or (mobA [WP_020837685_1] and mobB [WP_020837686_1])

128. Bis-molybdopterin guanine dinucleotide synthase
   Bis-molybdopterin mono-guanine dinucleotide + GTP + H+ → Bis-molybdopterin guanine dinucleotide + Diphosphate  (cytosol)
   Genes: mobA [WP_020837685_1] or (mobA [WP_020837685_1] and mobB [WP_020837686_1])

129. Molybdenum cofactor synthase
   2 H+ + Molybdate + Adenylated molybdopterin → AMP + Cu2+ + H2O + Molybdenum cofactor  (cytosol)
   Genes: moeA [WP_020825976_1]

130. 3,4-Dihydroxy-2-butanone-4-phosphate synthase, EC 4.1.99.12
   D-Ribulose 5-phosphate → 3,4-dihydroxy-2-butanone 4-phosphate + Formate + H+  (cytosol)
   Genes: ribB [WP_020828709_1]

131. Riboflavin synthase, EC 2.5.1.78
   4-(1-D-Ribitylamino)-5-aminouracil + 3,4-dihydroxy-2-butanone 4-phosphate → 6,7-Dimethyl-8-(1-D-ribityl)lumazine + 2 H2O + Phosphate  (cytosol)
   Genes: M495_RS10700 [WP_020826664_1]

132. Riboflavin synthase, EC 2.5.1.9
   2 6,7-Dimethyl-8-(1-D-ribityl)lumazine → 4-(1-D-Ribitylamino)-5-aminouracil + Riboflavin  (cytosol)
   Genes: ribH [WP_012005513_1]

133. Flavin reductase, EC 1.5.1.41
   H+ + Nicotinamide adenine dinucleotide phosphate - reduced + Riboflavin → Nicotinamide adenine dinucleotide phosphate + Reduced riboflavin  (cytosol)
   Genes: fre [WP_020824850_1] or (cysI [WP_020825256_1] and cysJ [WP_041414210_1])

134. Flavin reductase (NAD), EC 1.5.1.41
   H+ + Nicotinamide adenine dinucleotide - reduced + Riboflavin → Nicotinamide adenine dinucleotide + Reduced riboflavin  (cytosol)
   Genes: fre [WP_020824850_1]

135. Riboflavin kinase, EC 2.7.1.26
   ATP + Riboflavin → ADP + FMN + H+  (cytosol)
   Genes: ribF [WP_020825150_1] or yieH [WP_020837729_1]

136. FMN adenylyltransferase, EC 2.7.7.2
   ATP + FMN + H+ → Flavin adenine dinucleotide oxidized + Diphosphate  (cytosol)
   Genes: ribF [WP_020825150_1]

137. FMN reductase, EC 1.5.1.42
   FMN + H+ + Nicotinamide adenine dinucleotide - reduced → Reduced FMN + Nicotinamide adenine dinucleotide  (cytosol)
   Genes: fre [WP_020824850_1] or ssuE [WP_020826159_1] or nemA [WP_020826677_1] or M495_RS24255 [WP_020837735_1]

138. FMN reductase, EC 1.5.1.39
   FMN + H+ + Nicotinamide adenine dinucleotide phosphate - reduced → Reduced FMN + Nicotinamide adenine dinucleotide phosphate  (cytosol)
   Genes: fre [WP_020824850_1] or ssuE [WP_020826159_1] or M495_RS24255 [WP_020837735_1] or (cysI [WP_020825256_1] and cysJ [WP_041414210_1])

139. 2,3-dihydroxybenzoylserine hydrolase
   2,3-dihydroxybenzoylserine + H2O → 2,3-Dihydroxybenzoate + L-Serine  (cytosol)

140. 2,3-dihydro-2,3-dihydroxybenzoate dehydrogenase, EC 1.3.1.28
   2,3-Dihydro-2,3-dihydroxybenzoate + Nicotinamide adenine dinucleotide ⇌ 2,3-Dihydroxybenzoate + H+ + Nicotinamide adenine dinucleotide - reduced  (cytosol)
   Genes: dhbA [WP_020827962_1]

141. 2,3-dihydroxybenzoate adenylate synthase, EC 2.7.7.58
   2,3-Dihydroxybenzoate + ATP + H+ → (2,3-Dihydroxybenzoyl)adenylate + Diphosphate  (cytosol)
   Genes: M495_RS17280 [WP_020827964_1]

142. Enterochelin synthase
   3 (2,3-Dihydroxybenzoyl)adenylate + 3 L-seryl-AMP → 6 AMP + Enterochelin + 9 H+  (cytosol)
   Genes: M495_RS15910 [WP_020827706_1]

143. Enterochelin synthase
   3 (2,3-Dihydroxybenzoyl)adenylate + 3 L-seryl-AMP → 6 AMP + Enterochelin + 6 H+  (cytosol)
   Genes: M495_RS15910 [WP_020827706_1]

144. 2,3-dihydroxybenzoate adenylate synthase, EC 2.7.7.58
   2,3-Dihydroxybenzoate + ATP → (2,3-Dihydroxybenzoyl)adenylate + Diphosphate  (cytosol)
   Genes: M495_RS17280 [WP_020827964_1]

145. (L-seryl)adenylate synthase
   ATP + H+ + L-Serine ⇌ Diphosphate + L-seryl-AMP  (cytosol)
   Genes: M495_RS17315 [WP_020827971_1]

146. Erythrose 4-phosphate dehydrogenase, EC 1.2.1.72
   D-Erythrose 4-phosphate + H2O + Nicotinamide adenine dinucleotide ⇌ 4-Phospho-D-erythronate + 2 H+ + Nicotinamide adenine dinucleotide - reduced  (cytosol)
   Genes: gapA [WP_012145453_1] or gap [WP_020827661_1] or epd [WP_020828524_1]

147. Erythronate 4-phosphate (4per) dehydrogenase, EC 1.1.1.290
   4-Phospho-D-erythronate + Nicotinamide adenine dinucleotide ⇌ H+ + Nicotinamide adenine dinucleotide - reduced + 2-Oxo-3-hydroxy-4-phosphobutanoate  (cytosol)
   Genes: pdxB [WP_020827876_1]

148. FAD reductase, EC 1.5.1.45
   Flavin adenine dinucleotide oxidized + H+ + Nicotinamide adenine dinucleotide - reduced → Flavin adenine dinucleotide reduced + Nicotinamide adenine dinucleotide  (cytosol)
   Genes: fre [WP_020824850_1] or hpaC [WP_020825092_1] or thiM [WP_020828117_1]

149. FAD reductase, EC 1.5.1.45
   Flavin adenine dinucleotide oxidized + H+ + Nicotinamide adenine dinucleotide phosphate - reduced → Flavin adenine dinucleotide reduced + Nicotinamide adenine dinucleotide phosphate  (cytosol)
   Genes: cysI [WP_020825256_1] and cysJ [WP_041414210_1]

150. GDP diphosphokinase, EC 2.7.6.5
   ATP + GDP → AMP + H+ + Guanosine 3',5'-bis(diphosphate)  (cytosol)
   Genes: relA [WP_020825239_1] or spoT [WP_020837653_1]

151. Guanosine-3',5'-bis(diphosphate) 3'-diphosphatase, EC 3.1.7.2
   H2O + Guanosine 3',5'-bis(diphosphate) → GDP + Diphosphate  (cytosol)
   Genes: spoT [WP_020837653_1] or M495_RS00455 [WP_041415142_1]

152. Glutathione hydralase (periplasmic), EC 3.4.19, 3.4.19.13
   Reduced glutathione + H2O → Cys-Gly + L-Glutamate  (periplasm)
   Genes: ggt [WP_020825458_1]

153. GTP cyclohydrolase I, EC 3.5.4.16
   GTP + H2O → 2-Amino-4-hydroxy-6-(erythro-1,2,3-trihydroxypropyl)dihydropteridine triphosphate + Formate + H+  (cytosol)
   Genes: folE2 [WP_020827103_1] or folE [WP_041414357_1]

154. Dihydroneopterin triphosphate pyrophosphatase, EC 3.6.1.67
   2-Amino-4-hydroxy-6-(erythro-1,2,3-trihydroxypropyl)dihydropteridine triphosphate + H2O → Dihydroneopterin monophosphate + H+ + Diphosphate  (cytosol)
   Genes: rppH [WP_012146527_1] or recQ [WP_020824780_1] or mutT [WP_020825218_1] or M495_RS06590 [WP_020825856_1] or nudB [WP_020827265_1]

155. Dihydroneopterin monophosphate dephosphorylase, EC 3.6.1.-
   Dihydroneopterin monophosphate + H2O → Dihydroneopterin + Phosphate  (cytosol)
   Genes: rppH [WP_012146527_1] or recQ [WP_020824780_1] or phoA [WP_020825965_1] or M495_RS16205 [WP_020827763_1]

156. Dihydroneopterin aldolase reversible, EC 4.1.2.25
   Dihydroneopterin ⇌ 6-hydroxymethyl dihydropterin + Glycolaldehyde  (cytosol)
   Genes: folB [WP_020828718_1]

157. 6-hydroxymethyl-dihydropterin pyrophosphokinase, EC 2.7.6.3
   6-hydroxymethyl dihydropterin + ATP → 6-hydroxymethyl-dihydropterin pyrophosphate + AMP + H+  (cytosol)
   Genes: folK [WP_020828566_1]

158. GTP cyclohydrolase II (25drapp), EC 3.5.4.25
   GTP + 3 H2O → 2,5-Diamino-6-(ribosylamino)-4-(3H)-pyrimidinone 5'-phosphate + Formate + 2 H+ + Diphosphate  (cytosol)
   Genes: ribA [WP_041415420_1]

159. Diaminohydroxyphosphoribosylaminopryrimidine deaminase (25drapp), EC 3.5.4.26
   2,5-Diamino-6-(ribosylamino)-4-(3H)-pyrimidinone 5'-phosphate + H+ + H2O → 5-Amino-6-(5'-phosphoribosylamino)uracil + Ammonium  (cytosol)
   Genes: ribD [WP_020825471_1]

160. 5-amino-6-(5-phosphoribosylamino)uracil reductase, EC 1.1.1.193
   5-Amino-6-(5'-phosphoribosylamino)uracil + H+ + Nicotinamide adenine dinucleotide phosphate - reduced → 5-Amino-6-(5'-phosphoribitylamino)uracil + Nicotinamide adenine dinucleotide phosphate  (cytosol)
   Genes: ribD [WP_020825471_1]

161. Pyrimidine phosphatase, EC 3.1.3.-
   5-Amino-6-(5'-phosphoribitylamino)uracil + H2O → 4-(1-D-Ribitylamino)-5-aminouracil + Phosphate  (cytosol)
   Genes: aceK [WP_020837213_1]

162. GTP diphosphokinase, EC 2.7.6.5
   ATP + GTP → AMP + Guanosine 3'-diphosphate 5'-triphosphate + H+  (cytosol)
   Genes: relA [WP_020825239_1] or M495_RS00455 [WP_041415142_1]

163. Guanosine 3'-diphosphate 5'-triphosphate 3'-diphosphatase, EC 3.1.7.2
   Guanosine 3'-diphosphate 5'-triphosphate + H2O → GTP + Diphosphate  (cytosol)
   Genes: spoT [WP_020837653_1]

164. Guanosine-5'-triphosphate,3'-diphosphate diphosphatase, EC 3.6.1.40
   Guanosine 3'-diphosphate 5'-triphosphate + H2O → H+ + Phosphate + Guanosine 3',5'-bis(diphosphate)  (cytosol)
   Genes: ppx [WP_020824746_1] or ppx [WP_020828080_1]

165. Hydroxyethylthiazole kinase, EC 2.7.1.50
   4-Methyl-5-(2-hydroxyethyl)-thiazole + ATP → 4-Methyl-5-(2-phosphoethyl)-thiazole + ADP + H+  (cytosol)
   Genes: thiM [WP_020828117_1]

166. Hydroxymethylpyrimidine kinase (ATP), EC 2.7.1.49
   4-Amino-5-hydroxymethyl-2-methylpyrimidine + ATP → 4-Amino-2-methyl-5-phosphomethylpyrimidine + ADP + H+  (cytosol)
   Genes: pdxY [WP_020826695_1] or pdxY [WP_020827035_1] or cysZ [WP_020827988_1] or thiD [WP_020828116_1]

167. Isochorismate synthase, EC 5.4.4.2
   Chorismate ⇌ Isochorismate  (cytosol)
   Genes: M495_RS17285 [WP_020827965_1] or menF [WP_041414780_1]

168. Isochorismatase, EC 3.3.2.1
   H2O + Isochorismate → 2,3-Dihydro-2,3-dihydroxybenzoate + Pyruvate  (cytosol)
   Genes: M495_RS17275 [WP_020827963_1]

169. Lipoate-ATP adenylate transferase, EC 2.7.7.63
   ATP + Lipoate → Lipoyl-AMP + Diphosphate  (cytosol)
   Genes: M495_RS10540 [WP_020826636_1]

170. Lipoyl-adenylate protein ligase
   Lipoyl-AMP → AMP + Lipoate (protein bound)  (cytosol)
   Genes: M495_RS10540 [WP_020826636_1]

171. Lipoyl(octanoyl) transferase
   H+ + Octanoyl-ACP (n-C8:0ACP) → Acyl carrier protein + Octanoate (protein bound)  (cytosol)
   Genes: lipB [WP_020825612_1]

172. 3-methyl-2-oxobutanoate hydroxymethyltransferase, EC 2.1.2.11
   3-Methyl-2-oxobutanoate + H2O + 5,10-Methylenetetrahydrofolate → 2-Dehydropantoate + 5,6,7,8-Tetrahydrofolate  (cytosol)
   Genes: panB [WP_020828568_1]

173. 2-dehydropantoate 2-reductase, EC 1.1.1.169
   2-Dehydropantoate + H+ + Nicotinamide adenine dinucleotide phosphate - reduced → Nicotinamide adenine dinucleotide phosphate + (R)-Pantoate  (cytosol)
   Genes: panE [WP_020825481_1] or ilvC [WP_020837479_1]

174. NAD diphosphatase, EC 3.6.1.9
   H2O + Nicotinamide adenine dinucleotide → AMP + 2 H+ + NMN  (cytosol)
   Genes: ligA [WP_020827986_1] or nudC [WP_020828730_1]

175. Nicotinamide-nucleotide adenylyltransferase, EC 2.7.7.18
   ATP + H+ + NMN → Nicotinamide adenine dinucleotide + Diphosphate  (cytosol)
   Genes: nadR [WP_020825124_1] or nadD [WP_020825619_1]

176. NAD kinase, EC 2.7.1.23
   ATP + Nicotinamide adenine dinucleotide → ADP + H+ + Nicotinamide adenine dinucleotide phosphate  (cytosol)
   Genes: nadK [WP_020828270_1]

177. NAD nucleosidase, EC 3.5.1.-
   H2O + Nicotinamide adenine dinucleotide → ADPribose + H+ + Nicotinamide  (cytosol)

178. Nicotinamidase, EC 3.5.1.19
   H2O + Nicotinamide → Nicotinate + Ammonium  (cytosol)
   Genes: M495_RS00305 [WP_020824689_1] or pncA [WP_020827208_1] or M495_RS13740 [WP_020827268_1] or M495_RS15600 [WP_020827647_1]

179. Nicotinic acid mononucleotide pyrophosphorylase, EC 6.3.4.21
   ATP + H2O + Nicotinate + 5-Phospho-alpha-D-ribose 1-diphosphate → ADP + Nicotinate D-ribonucleotide + Phosphate + Diphosphate  (cytosol)
   Genes: pncB [WP_020826152_1]

180. NAD synthase (nh3), EC 6.3.1.5
   ATP + Deamino-NAD+ + Ammonium → AMP + H+ + Nicotinamide adenine dinucleotide + Diphosphate  (cytosol)
   Genes: M495_RS18415 [WP_020828185_1]

181. Nmn hydrolysis, EC 3.1.3.5
   H2O + NMN → Phosphate + N Ribosylnicotinamide C11H15N2O5  (extracellular space)
   Genes: queD [WP_020825254_1] or cysI [WP_020825256_1]

182. Octanoate non-lipoylated apo domain ligase
   ATP + H+ + Octanoate (n-C8:0) → AMP + Octanoate (protein bound) + Diphosphate  (cytosol)
   Genes: M495_RS10540 [WP_020826636_1]

183. Ribosylnicotinamide kinase, EC 2.7.1.22
   ATP + N Ribosylnicotinamide C11H15N2O5 → ADP + H+ + NMN  (cytosol)
   Genes: M495_RS12400 [WP_020827011_1]

Subsystem: Cofactor and Prosthetic Group Biosynthesis